Biosynthesis of amino acids - Entamoeba invadens
KEGG pathway eiv01230
Organism: Entamoeba invadens (Eukaryotes > Protists > Amoebozoa > Entamoeba)
The steps and any description are KEGG's general ones. This genome's genes are matched to them by orthology.
Class: Pathway map

This map presents a modular architecture of the biosynthesis pathways of twenty amino acids, which may be viewed as consisting of the core part and its extensions. The core part is the KEGG module for conversion of three-carbon compounds from glyceraldehyde-3P to pyruvate, together with the pathways around serine and glycine. This KEGG module is the most conserved one in the KEGG MODULE database and is found in almost all the completely sequenced genomes. The extensions are the pathways containing the reaction modules RM001, RM033, RM032, and RM002 for biosynthesis of branched-chain amino acids (left) and basic amino acids (bottom), and the pathways for biosynthesis of histidine and aromatic amino acids (top right). It is interesting to note that the so-called essential amino acids that cannot be synthesized in human and other organisms generally appear in these extensions. Furthermore, the bottom extension of basic amino acids appears to be most divergent containing multiple pathways for lysine biosynthesis and multiple gene sets for arginine biosynthesis.

[Glycolysis, core module involving three-carbon compounds (module M00002, complete in this genome)]
1. Glycerone phosphate <=> D-Glyceraldehyde 3-phosphate. D-Glyceraldehyde 3-phosphate <=> Glycerone phosphate (R01015, EC 5.3.1.1). Catalysed by triosephosphate isomerase (TIM): EIN_129190.
2. D-Glyceraldehyde 3-phosphate <=> 3-Phospho-D-glyceroyl phosphate. D-Glyceraldehyde 3-phosphate + Orthophosphate + NAD+ <=> 3-Phospho-D-glyceroyl phosphate + NADH + H+ (R01061, EC 1.2.1.12). Catalysed by glyceraldehyde 3-phosphate dehydrogenase (phosphorylating): EIN_129370, EIN_284970, EIN_292300, EIN_355060, EIN_357690, EIN_360370.
3. 3-Phospho-D-glyceroyl phosphate <=> 3-Phospho-D-glycerate. ATP + 3-Phospho-D-glycerate <=> ADP + 3-Phospho-D-glyceroyl phosphate (R01512, EC 2.7.2.3). Catalysed by phosphoglycerate kinase: EIN_405740.
4. 3-Phospho-D-glycerate <=> 2-Phospho-D-glycerate. 2-Phospho-D-glycerate <=> 3-Phospho-D-glycerate (R01518, EC 5.4.2.12). Catalysed by 2,3-bisphosphoglycerate-independent phosphoglycerate mutase: EIN_054480.
5. 2-Phospho-D-glycerate <=> Phosphoenolpyruvate. 2-Phospho-D-glycerate <=> Phosphoenolpyruvate + H2O (R00658, EC 4.2.1.11). Catalysed by enolase 1/2/3: EIN_152840.
6. Phosphoenolpyruvate => Pyruvate. ATP + Pyruvate <=> ADP + Phosphoenolpyruvate (R00200, EC 2.7.1.40). Catalysed by pyruvate kinase: EIN_390300.

[Cysteine biosynthesis, serine => cysteine (module M00021, complete in this genome)]
1. L-Serine => O-Acetyl-L-serine. L-Serine + Acetyl-CoA <=> O-Acetyl-L-serine + CoA (R00586, EC 2.3.1.30). Catalysed by serine O-acetyltransferase: EIN_173730, EIN_429690.
2. O-Acetyl-L-serine + Hydrogen sulfide => L-Cysteine. O-Acetyl-L-serine + Hydrogen sulfide <=> L-Cysteine + Acetate (R00897, EC 2.5.1.47). Catalysed by cysteine synthase: EIN_002130, EIN_391090.

[Pentose phosphate pathway, non-oxidative phase, fructose-6P => ribose-5P (module M00007, partly present)]
1. D-Fructose 6-phosphate + D-Glyceraldehyde 3-phosphate <=> D-Erythrose 4-phosphate + D-Xylulose 5-phosphate (R01067, EC 2.2.1.1). Catalysed by transketolase: EIN_487000.
2. D-Erythrose 4-phosphate + D-Fructose 6-phosphate <=> Sedoheptulose 7-phosphate + D-Glyceraldehyde 3-phosphate. Reaction R08575. No gene is listed for this step.
3. Sedoheptulose 7-phosphate + D-Glyceraldehyde 3-phosphate <=> D-Ribose 5-phosphate + D-Xylulose 5-phosphate (R01641, EC 2.2.1.1). Catalysed by transketolase: EIN_487000.
4. D-Xylulose 5-phosphate <=> D-Ribulose 5-phosphate. D-Ribulose 5-phosphate <=> D-Xylulose 5-phosphate (R01529, EC 5.1.3.1). Catalysed by ribulose-phosphate 3-epimerase: EIN_092100.
5. D-Ribulose 5-phosphate <=> D-Ribose 5-phosphate. D-Ribose 5-phosphate <=> D-Ribulose 5-phosphate (R01056, EC 5.3.1.6). Catalysed by ribose 5-phosphate isomerase B: EIN_206060.

[Serine biosynthesis, glycerate-3P => serine (module M00020, partly present)]
1. 3-Phospho-D-glycerate <=> 3-Phosphonooxypyruvate. 3-Phospho-D-glycerate + NAD+ <=> 3-Phosphonooxypyruvate + NADH + H+ (R01513, EC 1.1.1.95). Catalysed by D-3-phosphoglycerate dehydrogenase / 2-oxoglutarate reductase: EIN_061090.
2. 3-Phosphonooxypyruvate <=> O-Phospho-L-serine. O-Phospho-L-serine + 2-Oxoglutarate <=> 3-Phosphonooxypyruvate + L-Glutamate (R04173, EC 2.6.1.52). Catalysed by phosphoserine aminotransferase: EIN_083770.
3. O-Phospho-L-serine => L-Serine. Reaction R00582. No gene is listed for this step.

[Formaldehyde assimilation, ribulose monophosphate pathway (module M00345, partly present)]
1. D-Ribulose 5-phosphate + Formaldehyde <=> D-arabino-Hex-3-ulose 6-phosphate. Reaction R05338. No gene is listed for this step.
2. D-arabino-Hex-3-ulose 6-phosphate <=> D-Fructose 6-phosphate. Reaction R05339. No gene is listed for this step.
3. D-Fructose 6-phosphate <=> D-Fructose 1,6-bisphosphate. ATP + D-Fructose 6-phosphate <=> ADP + D-Fructose 1,6-bisphosphate (R00756, EC 2.7.1.11). Catalysed by 6-phosphofructokinase 1: EIN_053990, EIN_080900.
4. D-Fructose 1,6-bisphosphate <=> D-Glyceraldehyde 3-phosphate. D-Fructose 1,6-bisphosphate <=> Glycerone phosphate + D-Glyceraldehyde 3-phosphate (R01068, EC 4.1.2.13). Catalysed by fructose-bisphosphate aldolase, class II: EIN_154890.

[Further reactions]
* 3-Methyl-2-oxobutanoic acid <=> L-Valine. L-Valine + 2-Oxoglutarate <=> 3-Methyl-2-oxobutanoic acid + L-Glutamate (R01214, EC 2.6.1.42). Catalysed by branched-chain amino acid aminotransferase: EIN_095830, EIN_274130.
* (S)-3-Methyl-2-oxopentanoic acid <=> L-Isoleucine. L-Isoleucine + 2-Oxoglutarate <=> (S)-3-Methyl-2-oxopentanoic acid + L-Glutamate (R02199, EC 2.6.1.42). Catalysed by branched-chain amino acid aminotransferase: EIN_095830, EIN_274130.
* L-Threonine => 2-Oxobutanoate. L-Threonine <=> 2-Oxobutanoate + Ammonia (R00996, EC 4.3.1.19). Catalysed by threonine dehydratase: EIN_080010, EIN_118190, EIN_175580.
* L-Methionine => S-Adenosyl-L-methionine. Orthophosphate + Diphosphate + S-Adenosyl-L-methionine <=> ATP + L-Methionine + H2O (R00177, EC 2.5.1.6). Catalysed by S-adenosylmethionine synthetase: EIN_267900, EIN_345850, EIN_474320.
* S-Adenosyl-L-homocysteine => S-Ribosyl-L-homocysteine. S-Adenosyl-L-homocysteine + H2O <=> S-Ribosyl-L-homocysteine + Adenine (R00194, EC 3.2.2.9). Catalysed by adenosylhomocysteine nucleosidase: EIN_344620.
* L-Arginine => L-Ornithine + Urea. L-Arginine + H2O <=> L-Ornithine + Urea (R00551, EC 3.5.3.1). Catalysed by arginase: EIN_273960.
* (S)-1-Pyrroline-5-carboxylate => L-Proline. L-Proline + NADP+ <=> (S)-1-Pyrroline-5-carboxylate + NADPH + H+ (R01251, EC 1.5.1.2). Catalysed by pyrroline-5-carboxylate reductase: EIN_475930.
* Phenylpyruvate => L-Phenylalanine. L-Phenylalanine + 2-Oxoglutarate <=> Phenylpyruvate + L-Glutamate (R00694, EC 2.6.1.1). Catalysed by aspartate aminotransferase: EIN_222350, EIN_248130.
* 3-(4-Hydroxyphenyl)pyruvate => L-Tyrosine. L-Tyrosine + 2-Oxoglutarate <=> 3-(4-Hydroxyphenyl)pyruvate + L-Glutamate (R00734, EC 2.6.1.1). Catalysed by aspartate aminotransferase: EIN_222350, EIN_248130.
* D-Ribose 5-phosphate => 5-Phospho-alpha-D-ribose 1-diphosphate. ATP + D-Ribose 5-phosphate <=> AMP + 5-Phospho-alpha-D-ribose 1-diphosphate (R01049, EC 2.7.6.1). Catalysed by ribose-phosphate pyrophosphokinase: EIN_188500, EIN_386490.
* L-Aspartate <=> Oxaloacetate. L-Aspartate + 2-Oxoglutarate <=> Oxaloacetate + L-Glutamate (R00355, EC 2.6.1.1). Catalysed by aspartate aminotransferase: EIN_222350, EIN_248130.
* L-Aspartate => L-Asparagine. ATP + L-Aspartate + Ammonia <=> AMP + Diphosphate + L-Asparagine (R00483, EC 6.3.1.1). Catalysed by aspartate--ammonia ligase: EIN_022360.
* L-Glutamate => L-Glutamine. ATP + L-Glutamate + Ammonia <=> ADP + Orthophosphate + L-Glutamine (R00253, EC 6.3.1.2). Catalysed by glutamine synthetase: EIN_134720, EIN_284040.
* L-Serine => Pyruvate. L-Serine <=> Pyruvate + Ammonia (R00220, EC 4.3.1.19). Catalysed by threonine dehydratase: EIN_080010, EIN_118190, EIN_175580.
* 2-Oxoglutarate <=> L-Glutamate. L-Alanine + 2-Oxoglutarate <=> Pyruvate + L-Glutamate (R00258, EC 2.6.1.2). Catalysed by alanine transaminase: EIN_150900.
* (S)-1-Pyrroline-5-carboxylate => L-Proline. L-Proline + NAD+ <=> (S)-1-Pyrroline-5-carboxylate + NADH + H+ (R01248, EC 1.5.1.2). Catalysed by pyrroline-5-carboxylate reductase: EIN_475930.
* O-Phospho-L-serine => L-Cysteine. O-Phospho-L-serine + Hydrogen sulfide <=> L-Cysteine + Orthophosphate (R07274, EC 2.5.1.47). Catalysed by cysteine synthase: EIN_002130, EIN_391090.
* L-Leucine <=> 4-Methyl-2-oxopentanoate. L-Leucine + 2-Oxoglutarate <=> 4-Methyl-2-oxopentanoate + L-Glutamate (R01090, EC 2.6.1.42). Catalysed by branched-chain amino acid aminotransferase: EIN_095830, EIN_274130.

[Modules complete in this genome]
* Cysteine biosynthesis, serine => cysteine (M00021)
* Glycolysis, core module involving three-carbon compounds (M00002)
* PRPP biosynthesis, ribose-5P => PRPP (M00005)
